Benzoate degradation - Polynucleobacter sp. TUM22923
KEGG pathway polt00362
Organism: Polynucleobacter sp. TUM22923 (Prokaryotes > Bacteria > Betaproteobacteria > Polynucleobacter)
Genes are placed on KEGG's reference pathway by orthology. The organism may not use every step.
Only part of this genome's gene assignments is listed here.
Class: Metabolism > Xenobiotics biodegradation and metabolism

## Reactions
- Cyclohexane-1-carboxylate => trans-4-Hydroxycyclohexanecarboxylate. Cyclohexane-1-carboxylate + 2 Reduced ferredoxin + Oxygen + 2 H+ <=> trans-4-Hydroxycyclohexanecarboxylate + 2 Oxidized ferredoxin + H2O (R13327, EC 1.14.15.40). Catalysed by ferredoxin, 2Fe-2S: fdx (TUM22923_11700).
- 2-Carboxy-2,5-dihydro-5-oxofuran-2-acetate <=> 2-Oxo-2,3-dihydrofuran-5-acetate. 2-Carboxy-2,5-dihydro-5-oxofuran-2-acetate <=> 2-Oxo-2,3-dihydrofuran-5-acetate + CO2 (R03470, EC 4.1.1.44). Catalysed by 4-carboxymuconolactone decarboxylase: pcaC (TUM22923_07090).
- Crotonoyl-CoA => (S)-3-Hydroxybutanoyl-CoA. (S)-3-Hydroxybutanoyl-CoA <=> Crotonoyl-CoA + H2O (R03026, EC 4.2.1.17). Catalysed by enoyl-CoA hydratase: paaF (TUM22923_01480).
- (S)-3-Hydroxybutanoyl-CoA => Acetoacetyl-CoA. (S)-3-Hydroxybutanoyl-CoA + NADP+ <=> Acetoacetyl-CoA + NADPH + H+ (R01976, EC 1.1.1.157). Catalysed by 3-hydroxybutyryl-CoA dehydrogenase: hbdA (TUM22923_09070).
